A KEGG organism pathway
Organism: Allobosea sp. F3-2 (Prokaryotes > Bacteria > Alphaproteobacteria > Allobosea)
Genes are placed on KEGG's reference pathway by orthology. The organism may not use every step.

Reactions
* L-Methionine => S-Adenosyl-L-methionine. Orthophosphate + Diphosphate + S-Adenosyl-L-methionine <=> ATP + L-Methionine + H2O (R00177, EC 2.5.1.6). Catalysed by S-adenosylmethionine synthetase: FQV39_29715, FQV39_19520.
* cis-beta-D-Glucosyl-2-hydroxycinnamate => cis-2-Hydroxycinnamate. cis-beta-D-Glucosyl-2-hydroxycinnamate + H2O <=> cis-2-Hydroxycinnamate + D-Glucose (R04998, EC 3.2.1.21). Catalysed by beta-glucosidase: bglX (FQV39_26785), FQV39_27710.
* 3-Dehydroshikimate => 3,5-Dehydroshikimate. 3-Dehydroshikimate + NADP+ <=> 3,5-Dehydroshikimate + NADPH + H+ (R12885, EC 1.1.1.25). Catalysed by shikimate dehydrogenase: FQV39_19700.

The pathway described above: Biosynthesis of various plant secondary metabolites - Allobosea sp. F3-2
KEGG pathway bof00999
Class: Metabolism > Biosynthesis of other secondary metabolites
